Cofactor and Prosthetic Group Biosynthesis in an organism or community that the file does not name
Subsystem of lane121s003953_shovill (franciscozorrilla/soil_auxo), a genome-scale metabolic model of an organism or community that the file does not name. It holds 86 reactions and 90 genes.
The model file names no subsystems; reactions are grouped by the subsystem or pathway that their identifiers have in BiGG, VMH, KEGG or MetaCyc, so a group may be only a fragment of its pathway.

- Chorismate + L-Glutamine → 4-amino-4-deoxychorismate + L-Glutamate in the cytosol. 4-amino-4-deoxychorismate synthase (EC 2.6.1.85), encoded by contig00027_49 or (contig00027_48 and contig00027_49).
- 4-amino-4-deoxychorismate → 4-Aminobenzoate + H+ + Pyruvate in the cytosol. 4-aminobenzoate synthase (EC 4.1.3.38), encoded by contig00001_229 or contig00027_50.
- 4-Aminobenzoate + 6-hydroxymethyl-dihydropterin pyrophosphate → Dihydropteroate + Diphosphate in the cytosol. Dihydropteroate synthase (EC 2.5.1.15), encoded by contig00027_51.
- ATP + Dihydropteroate + L-Glutamate → ADP + 7,8-Dihydrofolate + H+ + Phosphate in the cytosol. Dihydrofolate synthase (EC 6.3.2.12, 6.3.2.17), encoded by contig00001_319.
- 7,8-Dihydrofolate + H+ + Nicotinamide adenine dinucleotide phosphate - reduced ⇌ Nicotinamide adenine dinucleotide phosphate + 5,6,7,8-Tetrahydrofolate in the cytosol. Dihydrofolate reductase (EC 1.5.1.3), encoded by contig00003_187 or contig00011_8 or contig00020_90.
- Glyceraldehyde 3-phosphate + H+ + Pyruvate → CO2 + 1-deoxy-D-xylulose 5-phosphate in the cytosol. 1-deoxy-D-xylulose 5-phosphate synthase (EC 2.2.1.7), encoded by contig00004_74.
- 1-deoxy-D-xylulose 5-phosphate + H+ + Nicotinamide adenine dinucleotide phosphate - reduced → 2-C-methyl-D-erythritol 4-phosphate + Nicotinamide adenine dinucleotide phosphate in the cytosol. 1-deoxy-D-xylulose reductoisomerase (EC 1.1.1.267), encoded by contig00002_349.
- 2-C-methyl-D-erythritol 4-phosphate + CTP + H+ → 4-(cytidine 5'-diphospho)-2-C-methyl-D-erythritol + Diphosphate in the cytosol. 2-C-methyl-D-erythritol 4-phosphate cytidylyltransferase (EC 2.7.7.60), encoded by contig00022_70.
- 4-(cytidine 5'-diphospho)-2-C-methyl-D-erythritol + ATP → 2-phospho-4-(cytidine 5'-diphospho)-2-C-methyl-D-erythritol + ADP + H+ in the cytosol. 4-(cytidine 5'-diphospho)-2-C-methyl-D-erythritol kinase (EC 2.7.1.148), encoded by contig00027_19.
- 2-phospho-4-(cytidine 5'-diphospho)-2-C-methyl-D-erythritol → 2-C-methyl-D-erythritol 2,4-cyclodiphosphate + CMP in the cytosol. 2-C-methyl-D-erythritol 2,4-cyclodiphosphate synthase (EC 4.6.1.12), encoded by contig00022_69.
- 2-C-methyl-D-erythritol 2,4-cyclodiphosphate + Nicotinamide adenine dinucleotide - reduced → 1-hydroxy-2-methyl-2-(E)-butenyl 4-diphosphate + H2O + Nicotinamide adenine dinucleotide in the cytosol. 2C-methyl-D-erythritol 2,4 cyclodiphosphate dehydratase, encoded by contig00001_81.
- 1-hydroxy-2-methyl-2-(E)-butenyl 4-diphosphate + H+ + Nicotinamide adenine dinucleotide - reduced → Dimethylallyl diphosphate + H2O + Nicotinamide adenine dinucleotide in the cytosol. 1-hydroxy-2-methyl-2-(E)-butenyl 4-diphosphate reductase (dmpp) (EC 1.17.1.2), encoded by contig00001_119 or contig00017_88.
- Dimethylallyl diphosphate + Isopentenyl diphosphate → Geranyl diphosphate + Diphosphate in the cytosol. Dimethylallyltranstransferase (EC 2.5.1.1), encoded by contig00004_73 or contig00005_62.
- Geranyl diphosphate + Isopentenyl diphosphate → Farnesyl diphosphate + Diphosphate in the cytosol. Geranyltranstransferase (EC 2.5.1.10), encoded by contig00004_73 or contig00005_62.
- Farnesyl diphosphate + 5 Isopentenyl diphosphate → All-trans-Octaprenyl diphosphate + 5 Diphosphate in the cytosol. Octaprenyl pyrophosphate synthase (EC 2.5.1.90), no gene assigned.
- 1,4-Dihydroxy-2-naphthoate + All-trans-Octaprenyl diphosphate → 2-Demethylmenaquinone 8 + CO2 + H+ + Diphosphate in the cytosol. 1,4-dihydroxy-2-naphthoate octaprenyltransferase, no gene assigned.
- 2-Demethylmenaquinone 8 + S-Adenosyl-L-methionine → S-Adenosyl-L-homocysteine + H+ + Menaquinone 8 in the cytosol. S-adenosylmethione:2-demethylmenaquinone methyltransferase, encoded by contig00038_10.
- Farnesyl diphosphate + 8 Isopentenyl diphosphate + H+ → 8 Diphosphate + Undecaprenyl diphosphate in the cytosol. Undecaprenyl diphosphate synthase (EC 2.5.1.31), no gene assigned.
- 1-hydroxy-2-methyl-2-(E)-butenyl 4-diphosphate + H+ + Nicotinamide adenine dinucleotide - reduced → H2O + Isopentenyl diphosphate + Nicotinamide adenine dinucleotide in the cytosol. 1-hydroxy-2-methyl-2-(E)-butenyl 4-diphosphate reductase (ipdp) (EC 1.17.1.2), encoded by contig00001_119 or contig00017_88.
- ATP + L-Cysteine + 1-deoxy-D-xylulose 5-phosphate + L-Tyrosine → 4-Hydroxy-benzyl alcohol + 4-Methyl-5-(2-phosphoethyl)-thiazole + L-Alanine + AMP + CO2 + H2O + H+ + Diphosphate in the cytosol. Thiazole phosphate synthesis, encoded by contig00001_244 or (contig00001_244 and contig00001_520) or (contig00001_361 and contig00001_520).
- 2-Methyl-4-amino-5-hydroxymethylpyrimidine diphosphate + 4-Methyl-5-(2-phosphoethyl)-thiazole + H+ → Diphosphate + Thiamin monophosphate in the cytosol. Thiamine-phosphate diphosphorylase (EC 2.5.1.3), encoded by contig00001_517 or contig00001_518.
- ATP + Thiamin monophosphate → ADP + Thiamine diphosphate in the cytosol. Thiamine-phosphate kinase (EC 2.7.4.16), encoded by contig00001_520.
- ATP + L-Glutamate + TRNA (Glu) → AMP + L-Glutamyl-tRNA(Glu) + Diphosphate in the cytosol. Glutamyl-tRNA synthetase (EC 6.1.1.17, 6.1.1.24), encoded by contig00022_68.
- L-Glutamyl-tRNA(Glu) + H+ + Nicotinamide adenine dinucleotide phosphate - reduced → L-Glutamate 1-semialdehyde + Nicotinamide adenine dinucleotide phosphate + TRNA (Glu) in the cytosol. Glutamyl-tRNA reductase (EC 1.2.1.70), encoded by contig00001_329.
- L-Glutamate 1-semialdehyde ⇌ 5-Amino-4-oxopentanoate in the cytosol. Glutamate-1-semialdehyde aminotransferase (EC 5.4.3.8), encoded by contig00001_324 or contig00009_6.
- 2 5-Amino-4-oxopentanoate → 2 H2O + H+ + Porphobilinogen in the cytosol. Porphobilinogen synthase (EC 4.2.1.24), encoded by contig00001_325.
- H2O + 4 Porphobilinogen → Hydroxymethylbilane + 4 Ammonium in the cytosol. Hydroxymethylbilane synthase (EC 2.5.1.61, 4.3.1.8), encoded by contig00001_327.
- Hydroxymethylbilane → H2O + Uroporphyrinogen III in the cytosol. Uroporphyrinogen-III synthase (EC 4.2.1.75), encoded by contig00001_326 or contig00004_149.
- 4 H+ + Uroporphyrinogen III → 4 CO2 + Coproporphyrinogen III in the cytosol. Uroporphyrinogen decarboxylase (uroporphyrinogen III) (EC 4.1.1.37), encoded by contig00008_78.
- Coproporphyrinogen III + 2 H+ + O2 → 2 CO2 + 2 H2O + Protoporphyrinogen IX in the cytosol. Coproporphyrinogen oxidase (O2 required) (EC 1.3.3.3), encoded by contig00001_176 or contig00008_39.
- 1.5 O2 + Protoporphyrinogen IX → 3 H2O + Protoporphyrin in the cytosol. Protoporphyrinogen oxidase (aerobic) (EC 1.3.3.4), encoded by contig00008_80 or contig00014_47.
- Adenosyl cobinamide + ATP → Adenosyl cobinamide phosphate + ADP + H+ in the cytosol. Adenosyl cobinamide kinase (EC 2.7.1.156), encoded by contig00020_27 or contig00020_30.
- L-Aspartate + H+ → Beta-Alanine + CO2 in the cytosol. Aspartate 1-decarboxylase (EC 4.1.1.11, 4.1.1.15), encoded by contig00017_27.
- Beta-Alanine + ATP + (R)-Pantoate → AMP + H+ + (R)-Pantothenate + Diphosphate in the cytosol. Pantothenate synthase (EC 6.3.2.1), encoded by contig00017_28.
- ATP + (R)-Pantothenate → D-4'-Phosphopantothenate + ADP + H+ in the cytosol. Pantothenate kinase (EC 2.7.1.33), encoded by contig00019_9 or contig00027_44.
- D-4'-Phosphopantothenate + CTP + L-Cysteine → N-((R)-4-Phosphopantothenoyl)-L-cysteine + CMP + H+ + Diphosphate in the cytosol. Phosphopantothenate-cysteine ligase (EC 6.3.2.5), encoded by contig00037_14.
- N-((R)-4-Phosphopantothenoyl)-L-cysteine + H+ → CO2 + Pantetheine 4'-phosphate in the cytosol. Phosphopantothenoylcysteine decarboxylase (EC 4.1.1.36), encoded by contig00002_443 or contig00037_14.
- ATP + H+ + Pantetheine 4'-phosphate → Dephospho-CoA + Diphosphate in the cytosol. Pantetheine-phosphate adenylyltransferase (EC 2.7.7.3), encoded by contig00016_106.
- ATP + Dephospho-CoA → ADP + Coenzyme A + H+ in the cytosol. Dephospho-CoA kinase (EC 2.7.1.24), encoded by contig00001_477.
- L-Aspartate + O2 → Hydrogen peroxide + H+ + Iminoaspartate in the cytosol. L-aspartate oxidase (EC 1.4.3.16), encoded by contig00040_3.
- Dihydroxyacetone phosphate + Iminoaspartate → 2 H2O + Phosphate + Quinolinate in the cytosol. Quinolinate synthase (EC 2.5.1.72), encoded by contig00040_1.
- 2 H+ + 5-Phospho-alpha-D-ribose 1-diphosphate + Quinolinate → CO2 + Nicotinate D-ribonucleotide + Diphosphate in the cytosol. Nicotinate-nucleotide diphosphorylase (carboxylating) (EC 2.4.2.19), encoded by contig00040_2.
- Dethiobiotin + 2 Sulfur ⇌ Biotin + Hydrogen sulfide in the cytosol. Biotin synthase (EC 2.8.1.6), encoded by contig00001_164.
- D-Ribulose 5-phosphate → 3,4-dihydroxy-2-butanone 4-phosphate + Formate in the cytosol. 3,4-Dihydroxy-2-butanone-4-phosphate synthase (EC 4.1.99.12), encoded by contig00002_184 or contig00035_13.
- 4-(1-D-Ribitylamino)-5-aminouracil + 3,4-dihydroxy-2-butanone 4-phosphate → 6,7-Dimethyl-8-(1-D-ribityl)lumazine + 2 H2O + Phosphate in the cytosol. Riboflavin synthase (EC 2.5.1.78, 2.5.1.9), encoded by contig00035_12 and contig00035_14.
- 2 6,7-Dimethyl-8-(1-D-ribityl)lumazine → 4-(1-D-Ribitylamino)-5-aminouracil + Riboflavin C17H20N4O6 in the cytosol. Riboflavin synthase (EC 2.5.1.9), encoded by contig00035_12 and contig00035_14.
- ATP + Riboflavin C17H20N4O6 → ADP + FMN C17H19N4O9P + H+ in the cytosol. Riboflavin kinase (EC 2.7.1.26), encoded by contig00002_337.
- ATP + FMN C17H19N4O9P + H+ → Flavin adenine dinucleotide oxidized + Diphosphate in the cytosol. FMN adenylyltransferase (EC 2.7.7.2), encoded by contig00002_337.
- FMN C17H19N4O9P + H+ + Nicotinamide adenine dinucleotide - reduced → Reduced FMN + Nicotinamide adenine dinucleotide in the cytosol. FMN reductase (EC 1.5.1.-, 1.5.1.36, 1.5.1.39, 1.5.1.41, 1.5.1.42), encoded by contig00001_130 or contig00010_143.
- FMN C17H19N4O9P + H+ + Nicotinamide adenine dinucleotide phosphate - reduced → Reduced FMN + Nicotinamide adenine dinucleotide phosphate in the cytosol. FMN reductase (EC 1.5.1.-, 1.5.1.38, 1.5.1.39), encoded by contig00001_130 or contig00010_143 or contig00019_19.
- Oxidized glutathione + H+ + Nicotinamide adenine dinucleotide phosphate - reduced ⇌ 2 Reduced glutathione + Nicotinamide adenine dinucleotide phosphate in the cytosol. Glutathione oxidoreductase (EC 1.8.1.7), no gene assigned.
- GTP + H2O → 2-Amino-4-hydroxy-6-(erythro-1,2,3-trihydroxypropyl)dihydropteridine triphosphate + Formate + H+ in the cytosol. GTP cyclohydrolase I (EC 3.5.4.16), encoded by contig00017_81.
- 2-Amino-4-hydroxy-6-(erythro-1,2,3-trihydroxypropyl)dihydropteridine triphosphate + H2O → Dihydroneopterin monophosphate + H+ + Diphosphate in the cytosol. Dihydroneopterin triphosphate pyrophosphatase (EC 3.6.1.67), encoded by contig00001_352 or contig00001_443 or contig00002_160 or contig00024_3.
- Dihydroneopterin monophosphate + H2O → Dihydroneopterin + Phosphate in the cytosol. Dihydroneopterin monophosphate dephosphorylase (EC 3.6.1.-), encoded by contig00003_67 or contig00024_3.
- Dihydroneopterin ⇌ 6-hydroxymethyl dihydropterin + Glycolaldehyde in the cytosol. Dihydroneopterin aldolase reversible (EC 4.1.2.25), no gene assigned.
- GTP + 3 H2O → 2,5-Diamino-6-(ribosylamino)-4-(3H)-pyrimidinone 5'-phosphate + Formate + 2 H+ + Diphosphate in the cytosol. GTP cyclohydrolase II (25drapp) (EC 3.5.4.25), encoded by contig00002_184.
- 2,5-Diamino-6-(ribosylamino)-4-(3H)-pyrimidinone 5'-phosphate + H2O + H+ → 5-Amino-6-(5'-phosphoribosylamino)uracil + Ammonium in the cytosol. Diaminohydroxyphosphoribosylaminopryrimidine deaminase (25drapp) (EC 3.5.4.26), encoded by contig00002_183.
- 5-Amino-6-(5'-phosphoribosylamino)uracil + H+ + Nicotinamide adenine dinucleotide phosphate - reduced → 5-Amino-6-(5'-phosphoribitylamino)uracil + Nicotinamide adenine dinucleotide phosphate in the cytosol. 5-amino-6-(5-phosphoribosylamino)uracil reductase (EC 1.1.1.193), encoded by contig00002_183.
- 5-Amino-6-(5'-phosphoribitylamino)uracil + H2O → 4-(1-D-Ribitylamino)-5-aminouracil + Phosphate in the cytosol. Pyrimidine phosphatase (EC 3.1.3.-, 3.1.3.104), no gene assigned.
- ATP + GTP → AMP + Guanosine 3'-diphosphate 5'-triphosphate + H+ in the cytosol. GTP diphosphokinase (EC 2.7.6.5), encoded by contig00001_272.
- Guanosine 3'-diphosphate 5'-triphosphate + H2O → GTP + Diphosphate in the cytosol. Guanosine 3'-diphosphate 5'-triphosphate 3'-diphosphatase (EC 3.1.7.2), no gene assigned.
- 4-Methyl-5-(2-hydroxyethyl)-thiazole + ATP → 4-Methyl-5-(2-phosphoethyl)-thiazole + ADP + H+ in the cytosol. Hydroxyethylthiazole kinase (EC 2.7.1.50), encoded by contig00001_516.
- 4-Amino-5-hydroxymethyl-2-methylpyrimidine + ATP → 4-Amino-2-methyl-5-phosphomethylpyrimidine + ADP + H+ in the cytosol. Hydroxymethylpyrimidine kinase (ATP) (EC 2.7.1.49), encoded by contig00001_517 or contig00006_127.
- 4-Amino-2-methyl-5-phosphomethylpyrimidine + ATP → 2-Methyl-4-amino-5-hydroxymethylpyrimidine diphosphate + ADP in the cytosol. Phosphomethylpyrimidine kinase (EC 2.7.4.7), encoded by contig00001_517 or contig00006_127.
- Chorismate ⇌ Isochorismate in the cytosol. Isochorismate synthase (EC 5.4.4.2), encoded by contig00001_598.
- H2O + Isochorismate → 2,3-Dihydro-2,3-dihydroxybenzoate + Pyruvate in the cytosol. Isochorismatase (EC 3.3.2.1), encoded by contig00025_22.
- 2,3-Dihydro-2,3-dihydroxybenzoate + Nicotinamide adenine dinucleotide ⇌ 2,3-Dihydroxybenzoate + H+ + Nicotinamide adenine dinucleotide - reduced in the cytosol. 2,3-dihydro-2,3-dihydroxybenzoate dehydrogenase (EC 1.3.1.28), encoded by contig00012_16.
- ATP + Lipoate + H+ → Lipoyl-AMP + Diphosphate in the cytosol. Lipoate-ATP adenylate transferase (EC 2.7.7.63, 6.3.1.20), encoded by contig00008_88.
- Lipoyl-AMP → AMP + Lipoate (protein bound) in the cytosol. Lipoyl-adenylate protein ligase, encoded by contig00008_88.
- 3-Methyl-2-oxobutanoate + H2O + 5,10-Methylenetetrahydrofolate → 2-Dehydropantoate + 5,6,7,8-Tetrahydrofolate in the cytosol. 3-methyl-2-oxobutanoate hydroxymethyltransferase (EC 2.1.2.11), encoded by contig00017_29.
- 2-Dehydropantoate + H+ + Nicotinamide adenine dinucleotide phosphate - reduced → Nicotinamide adenine dinucleotide phosphate + (R)-Pantoate in the cytosol. 2-dehydropantoate 2-reductase (EC 1.1.1.169), encoded by contig00002_502.
- H2O + Nicotinamide adenine dinucleotide → AMP + 2 H+ + NMN in the cytosol. NAD diphosphatase (EC 3.6.1.22, 3.6.1.9), encoded by contig00001_587 or contig00009_171 or contig00024_56 or contig00030_31.
- ATP + H+ + NMN → Nicotinamide adenine dinucleotide + Diphosphate in the cytosol. Nicotinamide-nucleotide adenylyltransferase (EC 2.7.7.1, 2.7.7.18), encoded by contig00001_213.
- ATP + Nicotinamide adenine dinucleotide → ADP + H+ + Nicotinamide adenine dinucleotide phosphate in the cytosol. NAD kinase (EC 2.7.1.23), encoded by contig00013_122.
- H2O + Nicotinamide adenine dinucleotide → ADPribose + H+ + Nicotinamide in the cytosol. NAD nucleosidase (EC 3.2.2.5, 3.2.2.6, 3.5.1.-), no gene assigned.
- H2O + Nicotinamide → Nicotinate + Ammonium in the cytosol. Nicotinamidase (EC 3.5.1.19), encoded by contig00018_88.
- ATP + Deamino-NAD+ + Ammonium → AMP + H+ + Nicotinamide adenine dinucleotide + Diphosphate in the cytosol. NAD synthase (nh3) (EC 6.3.1.5, 6.3.5.1), encoded by contig00023_65.
- Dihydroxyacetone phosphate + L-Glutamine + D-Ribulose 5-phosphate → L-Glutamate + 3 H2O + H+ + Phosphate + Pyridoxal 5'-phosphate in the cytosol. PDBL_3, no gene assigned.
- H2O + Pyridoxal 5'-phosphate → Phosphate + Pyridoxal in the cytosol. Pyridoxal 5-phosphate phosphatase (EC 3.1.3.74), encoded by contig00013_93 or contig00016_60.
- Dihydroxyacetone phosphate + L-Glutamine + Alpha-D-Ribose 5-phosphate → L-Glutamate + 3 H2O + H+ + Phosphate + Pyridoxal 5'-phosphate in the cytosol. PDBL_4, no gene assigned.
- 2-Succinyl-6-hydroxy-2,4-cyclohexadiene-1-carboxylate → H2O + O-Succinylbenzoate in the cytosol. O-succinylbenzoate-CoA synthase (EC 4.2.1.113), encoded by contig00005_71.
- ATP + Coenzyme A + O-Succinylbenzoate → AMP + Diphosphate + O-Succinylbenzoyl-CoA in the cytosol. O-succinylbenzoate-CoA ligase (EC 6.2.1.26), encoded by contig00001_593.
- O-Succinylbenzoyl-CoA → Coenzyme A + 1,4-Dihydroxy-2-naphthoate in the cytosol. Naphthoate synthase (EC 4.1.3.36), encoded by contig00001_595.
- H+ + L-Threonine O-3-phosphate → D-1-Aminopropan-2-ol O-phosphate + CO2 in the cytosol. L threonine phosphate decarboxylase (EC 4.1.1.81), encoded by contig00020_25.
- H2O + Pyridoxine 5'-phosphate → Phosphate + Pyridoxine in the cytosol. Pyridoxine 5-phosphate phosphatase (EC 3.1.3.74), encoded by contig00013_93 or contig00016_60.
- ATP + Pyridoxine → ADP + H+ + Pyridoxine 5'-phosphate in the cytosol. Pyridoxine kinase (EC 2.7.1.35), no gene assigned.